Cardiolipin Biosynthesis CL(10:0/i-12:0/i-16:0/18:2(9Z,11Z)) (SMP0180533)

Organism: Homo sapiens
Category: Metabolic

Summary
Cardiolipin (CL) is an important component of the inner mitochondrial membrane where it constitutes about 20% of the total lipid composition. It is essential for the optimal function of numerous enzymes that are involved in mitochondrial energy metabolism (Wikipedia). Cardiolipin biosynthesis occurs mainly in the mitochondria, but there also exists an alternative synthesis route for CDP-diacylglycerol that takes place in the endoplasmic reticulum. This second route may supplement this pathway. All membrane-localized enzymes are coloured dark green in the image. First, dihydroxyacetone phosphate (or glycerone phosphate) from glycolysis is used by the cytosolic enzyme glycerol-3-phosphate dehydrogenase [NAD(+)] to synthesize sn-glycerol 3-phosphate. Second, the mitochondrial outer membrane enzyme glycerol-3-phosphate acyltransferase esterifies an acyl-group to the sn-1 position of sn-glycerol 3-phosphate to form 1-acyl-sn-glycerol 3-phosphate (lysophosphatidic acid or LPA). Third, the enzyme 1-acyl-sn-glycerol-3-phosphate acyltransferase converts LPA into phosphatidic acid (PA or 1,2-diacyl-sn-glycerol 3-phosphate) by esterifying an acyl-group to the sn-2 position of the glycerol backbone. PA is then transferred to the inner mitochondrial membrane to continue cardiolipin synthesis. Fourth, magnesium-dependent phosphatidate cytidylyltransferase catalyzes the conversion of PA into CDP-diacylglycerol. Fifth, CDP-diacylglycerol--glycerol-3-phosphate 3-phosphatidyltransferase synthesizes phosphatidylglycerophosphate (PGP). Sixth, phosphatidylglycerophosphatase and protein-tyrosine phosphatase dephosphorylates PGP to form phosphatidylglycerol (PG). Last, cardiolipin synthase catalyzes the synthesis of cardiolipin by transferring a phosphatidyl group from a second CDP-diacylglycerol to PG. It requires a divalent metal cation cofactor.

Reactions among these elements
1. Dihydroxyacetone phosphate + NADH => Glycerol 3-phosphate + NAD; catalysed by Glycerol-3-phosphate dehydrogenase [NAD(+)], cytoplasmic (GPD1)
2. Decanoyl-CoA + Glycerol 3-phosphate => Coenzyme A + LysoPA(10:0/0:0); catalysed by Glycerol-3-phosphate acyltransferase (GPAM), glycerol-3-phosphate acyltransferase
3. LysoPA(10:0/0:0) + Isododecanoyl-CoA => Coenzyme A + PA(10:0/i-12:0); catalysed by 1-Acyl-sn-glycerol-3-phosphate acyltransferase epsilon

Proteins
Glycerol-3-phosphate dehydrogenase [NAD(+)], cytoplasmic (GPD1, P21695); 1-Acyl-sn-glycerol-3-phosphate acyltransferase epsilon (AGPAT5, Q9NUQ2); Phosphatidate cytidylyltransferase 2 (CDS2, O95674); CDP-diacylglycerol--glycerol-3-phosphate 3-phosphatidyltransferase, mitochondrial (PGS1, Q32NB8); Phosphatidylglycerophosphatase and protein-tyrosine phosphatase 1 (PTPMT1, Q8WUK0); Cardiolipin synthase (CRLS1, Q9UJA2); Glycerol-3-phosphate acyltransferase

Genes in the diagram
GPAM

Metabolites
CDP-DG(i-16:0/18:2(9Z,11Z)); Coenzyme A; Cytidine monophosphate; Cytidine triphosphate; Decanoyl-CoA; Dihydroxyacetone phosphate; Glycerol 3-phosphate; Hydrogen Ion; Isododecanoyl-CoA; LysoPA(10:0/0:0); NAD; NADH; PA(10:0/i-12:0); PG(16:0/16:0); Phosphate; Pyrophosphate; Water

References
PMID 16678169, PMID 21173190, PMID 22409430, PMID 18238778, PMID 16460752, PMID 24549054, PMID 7772607, PMID 14702039, PMID 17974005